Pathway: RNA degradation - Escherichia sp. F1
KEGG pathway esf03018
Organism: Escherichia sp. F1 (Prokaryotes > Bacteria > Enterobacteria > Escherichia)
Genes are placed on KEGG's reference pathway by orthology. The organism may not use every step.
Only part of this genome's gene assignments is listed here.
Class: Genetic Information Processing > Folding, sorting and degradation

## Genes
* pfkA (ACK8NJ_22715): 6-phosphofructokinase 1 [K00850; EC 2.7.1.11]
* ppk1 (ACK8NJ_06335): polyphosphate kinase [K00937; EC 2.7.4.1]
* pnp (ACK8NJ_02770): polyribonucleotide nucleotidyltransferase [K00962; EC 2.7.7.8]
* pcnB (ACK8NJ_19140): poly(A) polymerase [K00970; EC 2.7.7.19]
* eno (ACK8NJ_05095): enolase 1/2/3 [K01689; EC 4.2.1.11]
* rho (ACK8NJ_23385): transcription termination factor Rho [K03628]
* hfq (ACK8NJ_20955): host factor-I protein [K03666]
* rhlB (ACK8NJ_23400): ATP-dependent RNA helicase RhlB [K03732; EC 5.6.2.7]
* dnaK (ACK8NJ_19800): molecular chaperone DnaK [K04043]
* groL (ACK8NJ_21125): chaperonin GroEL [K04077; EC 5.6.1.7]
* deaD (ACK8NJ_02785): ATP-dependent RNA helicase DeaD [K05592; EC 5.6.2.7]
* rne (ACK8NJ_14315): ribonuclease E [K08300; EC 3.1.26.12]
* rppH (ACK8NJ_04850): putative (di)nucleoside polyphosphate hydrolase [K08311; EC 3.6.1.-]
* rhlE (ACK8NJ_15915): ATP-dependent RNA helicase RhlE [K11927; EC 5.6.2.7]
* rnr (ACK8NJ_20920): ribonuclease R [K12573; EC 3.1.13.1]
